MAG9 (Sahak212/metabolic_models), a genome-scale metabolic model of an organism or community that the file does not name: subsystems with one or two reactions (part 1 of 5)

(aminomethyl)phosphonate degradation
1. diphosphate phosphohydrolase, EC 3.6.1.1
   H2O + PPi => 2 Phosphate + H+  (cytosol)
   Genes: contig_64_pilon_pilon_341819_341064
2. Triphosphate phosphohydrolase, EC 3.6.1.1
   H2O + Triphosphate => PPi + Phosphate + H+  (cytosol)
   Genes: contig_64_pilon_pilon_341819_341064

glyphosate degradation III
1. diphosphate phosphohydrolase, EC 3.6.1.1
   H2O + PPi => 2 Phosphate + H+  (cytosol)
   Genes: contig_64_pilon_pilon_341819_341064
2. Triphosphate phosphohydrolase, EC 3.6.1.1
   H2O + Triphosphate => PPi + Phosphate + H+  (cytosol)
   Genes: contig_64_pilon_pilon_341819_341064

glycolate and glyoxylate degradation I
1. glyoxylate carboxy-lyase (dimerizing; tartronate-semialdehyde-forming), EC 4.1.1.47
   H+ + 2 Glyoxalate => CO2 + Tartronate semialdehyde  (cytosol)
   Genes: contig_422_pilon_pilon_129124_130785
2. ATP:(R)-glycerate 2-phosphotransferase, EC 2.7.1.31
   ATP + Glycerate => H+ + ADP + 2-Phospho-D-glycerate  (cytosol)
   Genes: contig_422_pilon_pilon_79319_80602 or scaffold_413_pilon_pilon_24909_23791

pyruvate fermentation to acetoin III
1. pyruvate:thiamin diphosphate acetaldehydetransferase (decarboxylating), EC 2.2.1.6, 4.1.3.18
   H+ + Pyruvate + TPP => CO2 + 2-Hydroxyethyl-ThPP  (cytosol)
   Genes: contig_422_pilon_pilon_129124_130785

acetaldehyde biosynthesis II
1. pyruvate:thiamin diphosphate acetaldehydetransferase (decarboxylating), EC 2.2.1.6, 4.1.3.18
   H+ + Pyruvate + TPP => CO2 + 2-Hydroxyethyl-ThPP  (cytosol)
   Genes: contig_422_pilon_pilon_129124_130785

pyruvate decarboxylation to acetyl CoA
1. pyruvate:thiamin diphosphate acetaldehydetransferase (decarboxylating), EC 2.2.1.6, 4.1.3.18
   H+ + Pyruvate + TPP => CO2 + 2-Hydroxyethyl-ThPP  (cytosol)
   Genes: contig_422_pilon_pilon_129124_130785

alkylnitronates degradation
1. 2-Nitropropane:oxygen 2-oxidoreductase, EC 1.13.12.16, 1.13.11.32
   O2 + 2 2-Nitropropane => 2 H+ + 2 Nitrite + 2 Acetone  (cytosol)
   Genes: contig_201_pilon_pilon_734700_735608 or contig_422_pilon_pilon_201348_202253

actinomycin D biosynthesis
1. 2-aminophenol:oxygen oxidoreductase (dimerizing), EC 1.10.3.4
   3 O2 + 4 o-Aminophenol => 6 H2O + 2 Isophenoxazine  (cytosol)
   Genes: contig_201_pilon_pilon_603369_604904
2. 2-aminophenol:oxygen oxidoreductase, EC 1.10.3.4
   O2 + 2 o-Aminophenol => 2 H2O + 2 1,2-Benzoquinone monoimine  (cytosol)
   Genes: contig_201_pilon_pilon_603369_604904

dipyrromethane cofactor biosynthesis
1. porphobilinogen:(4-[2-carboxyethyl]-3-[carboxymethyl]pyrrol-2-yl)methyltransferase (hydrolysing), EC 2.5.1.61, 4.3.1.8
   H2O + 4 Porphobilinogen => 4 NH3 + Hydroxymethylbilane  (cytosol)
   Genes: scaffold_413_pilon_pilon_18916_17987

PWY2B4Q-9
1. ATP phosphohydrolase (protein-secreting), EC 7.6.2.2, 3.6.3.44
   H2O + ATP => Phosphate + H+ + ADP  (cytosol)
   Genes: (contig_147_pilon_pilon_147496_149415 or contig_156_pilon_pilon_112299_114344 or contig_156_pilon_pilon_21389_22435 or contig_201_pilon_pilon_627558_628850 or contig_201_pilon_pilon_138498_137776 or contig_201_pilon_pilon_605922_605179 or contig_201_pilon_pilon_557997_558641 or contig_422_pilon_pilon_108565_106874 or contig_422_pilon_pilon_52904_53878 or contig_422_pilon_pilon_51942_52946 or contig_422_pilon_pilon_47320_48843 or contig_64_pilon_pilon_244377_245303 or contig_64_pilon_pilon_104545_103130 or contig_64_pilon_pilon_458354_459112) and (contig_156_pilon_pilon_157880_158623 or contig_24_pilon_pilon_174297_173551 or contig_52_pilon_pilon_2929_3675) and contig_201_pilon_pilon_172397_175198 and contig_201_pilon_pilon_19215_17779 and contig_64_pilon_pilon_298301_296790 and contig_64_pilon_pilon_295841_294453
2. ATP phosphohydrolase (lipopolysaccharide-exporting), EC 7.5.2.5, 3.6.3.39
   H2O [cytosol] + ATP [cytosol] + kdo2-lipid a [cytosol] => Phosphate [cytosol] + H+ [cytosol] + ADP [cytosol] + kdo2-lipid a [extracellular space]
   Genes: contig_147_pilon_pilon_149538_151325

arsenate detoxification III (mycothiol)
1. ATP phosphohydrolase (protein-secreting), EC 7.6.2.2, 3.6.3.44
   H2O + ATP => Phosphate + H+ + ADP  (cytosol)
   Genes: (contig_147_pilon_pilon_147496_149415 or contig_156_pilon_pilon_112299_114344 or contig_156_pilon_pilon_21389_22435 or contig_201_pilon_pilon_627558_628850 or contig_201_pilon_pilon_138498_137776 or contig_201_pilon_pilon_605922_605179 or contig_201_pilon_pilon_557997_558641 or contig_422_pilon_pilon_108565_106874 or contig_422_pilon_pilon_52904_53878 or contig_422_pilon_pilon_51942_52946 or contig_422_pilon_pilon_47320_48843 or contig_64_pilon_pilon_244377_245303 or contig_64_pilon_pilon_104545_103130 or contig_64_pilon_pilon_458354_459112) and (contig_156_pilon_pilon_157880_158623 or contig_24_pilon_pilon_174297_173551 or contig_52_pilon_pilon_2929_3675) and contig_201_pilon_pilon_172397_175198 and contig_201_pilon_pilon_19215_17779 and contig_64_pilon_pilon_298301_296790 and contig_64_pilon_pilon_295841_294453
2. ATP phosphohydrolase (ferric-ion-transporting), EC 3.6.3.30, 7.2.2.e
   H2O [cytosol] + ATP [cytosol] + fe3 [extracellular space] => Phosphate [cytosol] + H+ [cytosol] + ADP [cytosol] + fe3 [cytosol]
   Genes: contig_156_pilon_pilon_112299_114344 or contig_201_pilon_pilon_138498_137776 or contig_422_pilon_pilon_108565_106874 or contig_422_pilon_pilon_47320_48843 or contig_64_pilon_pilon_244377_245303 or contig_64_pilon_pilon_104545_103130 or contig_147_pilon_pilon_149502_151325 or contig_201_pilon_pilon_272854_274812 or contig_24_pilon_pilon_144998_143463 or contig_422_pilon_pilon_205879_208281 or contig_422_pilon_pilon_275578_277344 or contig_422_pilon_pilon_92908_93888 or scaffold_413_pilon_pilon_95820_94741

oleandomycin activation/inactivation
1. ATP phosphohydrolase (protein-secreting), EC 7.6.2.2, 3.6.3.44
   H2O + ATP => Phosphate + H+ + ADP  (cytosol)
   Genes: (contig_147_pilon_pilon_147496_149415 or contig_156_pilon_pilon_112299_114344 or contig_156_pilon_pilon_21389_22435 or contig_201_pilon_pilon_627558_628850 or contig_201_pilon_pilon_138498_137776 or contig_201_pilon_pilon_605922_605179 or contig_201_pilon_pilon_557997_558641 or contig_422_pilon_pilon_108565_106874 or contig_422_pilon_pilon_52904_53878 or contig_422_pilon_pilon_51942_52946 or contig_422_pilon_pilon_47320_48843 or contig_64_pilon_pilon_244377_245303 or contig_64_pilon_pilon_104545_103130 or contig_64_pilon_pilon_458354_459112) and (contig_156_pilon_pilon_157880_158623 or contig_24_pilon_pilon_174297_173551 or contig_52_pilon_pilon_2929_3675) and contig_201_pilon_pilon_172397_175198 and contig_201_pilon_pilon_19215_17779 and contig_64_pilon_pilon_298301_296790 and contig_64_pilon_pilon_295841_294453
2. xenobiotic-transporting ATPase, EC 7.6.2.2, 3.6.3.44
   H2O [cytosol] + ATP [cytosol] + Puromycin [cytosol] => Phosphate [cytosol] + H+ [cytosol] + ADP [cytosol] + Puromycin [extracellular space]
   Genes: contig_147_pilon_pilon_147496_149415 and contig_201_pilon_pilon_172397_175198 and contig_201_pilon_pilon_19215_17779

ATP biosynthesis
1. ATP phosphohydrolase (protein-secreting), EC 7.6.2.2, 3.6.3.44
   H2O + ATP => Phosphate + H+ + ADP  (cytosol)
   Genes: (contig_147_pilon_pilon_147496_149415 or contig_156_pilon_pilon_112299_114344 or contig_156_pilon_pilon_21389_22435 or contig_201_pilon_pilon_627558_628850 or contig_201_pilon_pilon_138498_137776 or contig_201_pilon_pilon_605922_605179 or contig_201_pilon_pilon_557997_558641 or contig_422_pilon_pilon_108565_106874 or contig_422_pilon_pilon_52904_53878 or contig_422_pilon_pilon_51942_52946 or contig_422_pilon_pilon_47320_48843 or contig_64_pilon_pilon_244377_245303 or contig_64_pilon_pilon_104545_103130 or contig_64_pilon_pilon_458354_459112) and (contig_156_pilon_pilon_157880_158623 or contig_24_pilon_pilon_174297_173551 or contig_52_pilon_pilon_2929_3675) and contig_201_pilon_pilon_172397_175198 and contig_201_pilon_pilon_19215_17779 and contig_64_pilon_pilon_298301_296790 and contig_64_pilon_pilon_295841_294453

arsenate detoxification II
1. ATP phosphohydrolase (protein-secreting), EC 7.6.2.2, 3.6.3.44
   H2O + ATP => Phosphate + H+ + ADP  (cytosol)
   Genes: (contig_147_pilon_pilon_147496_149415 or contig_156_pilon_pilon_112299_114344 or contig_156_pilon_pilon_21389_22435 or contig_201_pilon_pilon_627558_628850 or contig_201_pilon_pilon_138498_137776 or contig_201_pilon_pilon_605922_605179 or contig_201_pilon_pilon_557997_558641 or contig_422_pilon_pilon_108565_106874 or contig_422_pilon_pilon_52904_53878 or contig_422_pilon_pilon_51942_52946 or contig_422_pilon_pilon_47320_48843 or contig_64_pilon_pilon_244377_245303 or contig_64_pilon_pilon_104545_103130 or contig_64_pilon_pilon_458354_459112) and (contig_156_pilon_pilon_157880_158623 or contig_24_pilon_pilon_174297_173551 or contig_52_pilon_pilon_2929_3675) and contig_201_pilon_pilon_172397_175198 and contig_201_pilon_pilon_19215_17779 and contig_64_pilon_pilon_298301_296790 and contig_64_pilon_pilon_295841_294453
2. ATP phosphohydrolase (ferric-ion-transporting), EC 3.6.3.30, 7.2.2.e
   H2O [cytosol] + ATP [cytosol] + fe3 [extracellular space] => Phosphate [cytosol] + H+ [cytosol] + ADP [cytosol] + fe3 [cytosol]
   Genes: contig_156_pilon_pilon_112299_114344 or contig_201_pilon_pilon_138498_137776 or contig_422_pilon_pilon_108565_106874 or contig_422_pilon_pilon_47320_48843 or contig_64_pilon_pilon_244377_245303 or contig_64_pilon_pilon_104545_103130 or contig_147_pilon_pilon_149502_151325 or contig_201_pilon_pilon_272854_274812 or contig_24_pilon_pilon_144998_143463 or contig_422_pilon_pilon_205879_208281 or contig_422_pilon_pilon_275578_277344 or contig_422_pilon_pilon_92908_93888 or scaffold_413_pilon_pilon_95820_94741

molybdenum cofactor biosynthesis
1. ATP phosphohydrolase (protein-secreting), EC 7.6.2.2, 3.6.3.44
   H2O + ATP => Phosphate + H+ + ADP  (cytosol)
   Genes: (contig_147_pilon_pilon_147496_149415 or contig_156_pilon_pilon_112299_114344 or contig_156_pilon_pilon_21389_22435 or contig_201_pilon_pilon_627558_628850 or contig_201_pilon_pilon_138498_137776 or contig_201_pilon_pilon_605922_605179 or contig_201_pilon_pilon_557997_558641 or contig_422_pilon_pilon_108565_106874 or contig_422_pilon_pilon_52904_53878 or contig_422_pilon_pilon_51942_52946 or contig_422_pilon_pilon_47320_48843 or contig_64_pilon_pilon_244377_245303 or contig_64_pilon_pilon_104545_103130 or contig_64_pilon_pilon_458354_459112) and (contig_156_pilon_pilon_157880_158623 or contig_24_pilon_pilon_174297_173551 or contig_52_pilon_pilon_2929_3675) and contig_201_pilon_pilon_172397_175198 and contig_201_pilon_pilon_19215_17779 and contig_64_pilon_pilon_298301_296790 and contig_64_pilon_pilon_295841_294453
2. ABC-type manganese permease complex, EC 3.6.3.35, 3.A.1.15.-, 7.2.2.c
   H2O [cytosol] + ATP [cytosol] + Mn2+ [extracellular space] => Phosphate [cytosol] + H+ [cytosol] + ADP [cytosol] + Mn2+ [cytosol]
   Genes: contig_156_pilon_pilon_112296_114131 or contig_422_pilon_pilon_108583_106880 or contig_201_pilon_pilon_609558_612233 or contig_422_pilon_pilon_92908_93888

roxarsone degradation I
1. ATP phosphohydrolase (protein-secreting), EC 7.6.2.2, 3.6.3.44
   H2O + ATP => Phosphate + H+ + ADP  (cytosol)
   Genes: (contig_147_pilon_pilon_147496_149415 or contig_156_pilon_pilon_112299_114344 or contig_156_pilon_pilon_21389_22435 or contig_201_pilon_pilon_627558_628850 or contig_201_pilon_pilon_138498_137776 or contig_201_pilon_pilon_605922_605179 or contig_201_pilon_pilon_557997_558641 or contig_422_pilon_pilon_108565_106874 or contig_422_pilon_pilon_52904_53878 or contig_422_pilon_pilon_51942_52946 or contig_422_pilon_pilon_47320_48843 or contig_64_pilon_pilon_244377_245303 or contig_64_pilon_pilon_104545_103130 or contig_64_pilon_pilon_458354_459112) and (contig_156_pilon_pilon_157880_158623 or contig_24_pilon_pilon_174297_173551 or contig_52_pilon_pilon_2929_3675) and contig_201_pilon_pilon_172397_175198 and contig_201_pilon_pilon_19215_17779 and contig_64_pilon_pilon_298301_296790 and contig_64_pilon_pilon_295841_294453
2. ATP phosphohydrolase (ferric-ion-transporting), EC 3.6.3.30, 7.2.2.e
   H2O [cytosol] + ATP [cytosol] + fe3 [extracellular space] => Phosphate [cytosol] + H+ [cytosol] + ADP [cytosol] + fe3 [cytosol]
   Genes: contig_156_pilon_pilon_112299_114344 or contig_201_pilon_pilon_138498_137776 or contig_422_pilon_pilon_108565_106874 or contig_422_pilon_pilon_47320_48843 or contig_64_pilon_pilon_244377_245303 or contig_64_pilon_pilon_104545_103130 or contig_147_pilon_pilon_149502_151325 or contig_201_pilon_pilon_272854_274812 or contig_24_pilon_pilon_144998_143463 or contig_422_pilon_pilon_205879_208281 or contig_422_pilon_pilon_275578_277344 or contig_422_pilon_pilon_92908_93888 or scaffold_413_pilon_pilon_95820_94741

PWY-8421
1. ATP phosphohydrolase (protein-secreting), EC 7.6.2.2, 3.6.3.44
   H2O + ATP => Phosphate + H+ + ADP  (cytosol)
   Genes: (contig_147_pilon_pilon_147496_149415 or contig_156_pilon_pilon_112299_114344 or contig_156_pilon_pilon_21389_22435 or contig_201_pilon_pilon_627558_628850 or contig_201_pilon_pilon_138498_137776 or contig_201_pilon_pilon_605922_605179 or contig_201_pilon_pilon_557997_558641 or contig_422_pilon_pilon_108565_106874 or contig_422_pilon_pilon_52904_53878 or contig_422_pilon_pilon_51942_52946 or contig_422_pilon_pilon_47320_48843 or contig_64_pilon_pilon_244377_245303 or contig_64_pilon_pilon_104545_103130 or contig_64_pilon_pilon_458354_459112) and (contig_156_pilon_pilon_157880_158623 or contig_24_pilon_pilon_174297_173551 or contig_52_pilon_pilon_2929_3675) and contig_201_pilon_pilon_172397_175198 and contig_201_pilon_pilon_19215_17779 and contig_64_pilon_pilon_298301_296790 and contig_64_pilon_pilon_295841_294453
2. ATP phosphohydrolase (lipopolysaccharide-exporting), EC 7.5.2.5, 3.6.3.39
   H2O [cytosol] + ATP [cytosol] + kdo2-lipid a [cytosol] => Phosphate [cytosol] + H+ [cytosol] + ADP [cytosol] + kdo2-lipid a [extracellular space]
   Genes: contig_147_pilon_pilon_149538_151325

PWY-8422
1. ATP phosphohydrolase (protein-secreting), EC 7.6.2.2, 3.6.3.44
   H2O + ATP => Phosphate + H+ + ADP  (cytosol)
   Genes: (contig_147_pilon_pilon_147496_149415 or contig_156_pilon_pilon_112299_114344 or contig_156_pilon_pilon_21389_22435 or contig_201_pilon_pilon_627558_628850 or contig_201_pilon_pilon_138498_137776 or contig_201_pilon_pilon_605922_605179 or contig_201_pilon_pilon_557997_558641 or contig_422_pilon_pilon_108565_106874 or contig_422_pilon_pilon_52904_53878 or contig_422_pilon_pilon_51942_52946 or contig_422_pilon_pilon_47320_48843 or contig_64_pilon_pilon_244377_245303 or contig_64_pilon_pilon_104545_103130 or contig_64_pilon_pilon_458354_459112) and (contig_156_pilon_pilon_157880_158623 or contig_24_pilon_pilon_174297_173551 or contig_52_pilon_pilon_2929_3675) and contig_201_pilon_pilon_172397_175198 and contig_201_pilon_pilon_19215_17779 and contig_64_pilon_pilon_298301_296790 and contig_64_pilon_pilon_295841_294453
2. ATP phosphohydrolase (lipopolysaccharide-exporting), EC 7.5.2.5, 3.6.3.39
   H2O [cytosol] + ATP [cytosol] + kdo2-lipid a [cytosol] => Phosphate [cytosol] + H+ [cytosol] + ADP [cytosol] + kdo2-lipid a [extracellular space]
   Genes: contig_147_pilon_pilon_149538_151325

PWY-8423
1. ATP phosphohydrolase (protein-secreting), EC 7.6.2.2, 3.6.3.44
   H2O + ATP => Phosphate + H+ + ADP  (cytosol)
   Genes: (contig_147_pilon_pilon_147496_149415 or contig_156_pilon_pilon_112299_114344 or contig_156_pilon_pilon_21389_22435 or contig_201_pilon_pilon_627558_628850 or contig_201_pilon_pilon_138498_137776 or contig_201_pilon_pilon_605922_605179 or contig_201_pilon_pilon_557997_558641 or contig_422_pilon_pilon_108565_106874 or contig_422_pilon_pilon_52904_53878 or contig_422_pilon_pilon_51942_52946 or contig_422_pilon_pilon_47320_48843 or contig_64_pilon_pilon_244377_245303 or contig_64_pilon_pilon_104545_103130 or contig_64_pilon_pilon_458354_459112) and (contig_156_pilon_pilon_157880_158623 or contig_24_pilon_pilon_174297_173551 or contig_52_pilon_pilon_2929_3675) and contig_201_pilon_pilon_172397_175198 and contig_201_pilon_pilon_19215_17779 and contig_64_pilon_pilon_298301_296790 and contig_64_pilon_pilon_295841_294453
2. ATP phosphohydrolase (lipopolysaccharide-exporting), EC 7.5.2.5, 3.6.3.39
   H2O [cytosol] + ATP [cytosol] + kdo2-lipid a [cytosol] => Phosphate [cytosol] + H+ [cytosol] + ADP [cytosol] + kdo2-lipid a [extracellular space]
   Genes: contig_147_pilon_pilon_149538_151325

PI-ABC-TRANS
1. ATP phosphohydrolase (protein-secreting), EC 7.6.2.2, 3.6.3.44
   H2O + ATP => Phosphate + H+ + ADP  (cytosol)
   Genes: (contig_147_pilon_pilon_147496_149415 or contig_156_pilon_pilon_112299_114344 or contig_156_pilon_pilon_21389_22435 or contig_201_pilon_pilon_627558_628850 or contig_201_pilon_pilon_138498_137776 or contig_201_pilon_pilon_605922_605179 or contig_201_pilon_pilon_557997_558641 or contig_422_pilon_pilon_108565_106874 or contig_422_pilon_pilon_52904_53878 or contig_422_pilon_pilon_51942_52946 or contig_422_pilon_pilon_47320_48843 or contig_64_pilon_pilon_244377_245303 or contig_64_pilon_pilon_104545_103130 or contig_64_pilon_pilon_458354_459112) and (contig_156_pilon_pilon_157880_158623 or contig_24_pilon_pilon_174297_173551 or contig_52_pilon_pilon_2929_3675) and contig_201_pilon_pilon_172397_175198 and contig_201_pilon_pilon_19215_17779 and contig_64_pilon_pilon_298301_296790 and contig_64_pilon_pilon_295841_294453
2. phosphate-transporting ATPase, EC 7.3.2.1, 3.6.3.27
   H2O [cytosol] + ATP [cytosol] + Phosphate [extracellular space] => 2 Phosphate [cytosol] + H+ [cytosol] + ADP [cytosol]
   Genes: ((contig_147_pilon_pilon_147496_149415 or contig_156_pilon_pilon_112299_114344 or contig_156_pilon_pilon_21389_22435 or contig_201_pilon_pilon_138495_137773 or contig_201_pilon_pilon_764736_763981 or contig_201_pilon_pilon_19239_17761 or contig_422_pilon_pilon_52904_53878 or contig_422_pilon_pilon_108565_106874 or contig_422_pilon_pilon_51942_52946 or contig_64_pilon_pilon_459139_459843) and (contig_156_pilon_pilon_157880_158623 or contig_24_pilon_pilon_174297_173551 or contig_52_pilon_pilon_2929_3675)) or contig_201_pilon_pilon_206429_207433

NA-F0F1ATPSYN
1. ATP phosphohydrolase (protein-secreting), EC 7.6.2.2, 3.6.3.44
   H2O + ATP => Phosphate + H+ + ADP  (cytosol)
   Genes: (contig_147_pilon_pilon_147496_149415 or contig_156_pilon_pilon_112299_114344 or contig_156_pilon_pilon_21389_22435 or contig_201_pilon_pilon_627558_628850 or contig_201_pilon_pilon_138498_137776 or contig_201_pilon_pilon_605922_605179 or contig_201_pilon_pilon_557997_558641 or contig_422_pilon_pilon_108565_106874 or contig_422_pilon_pilon_52904_53878 or contig_422_pilon_pilon_51942_52946 or contig_422_pilon_pilon_47320_48843 or contig_64_pilon_pilon_244377_245303 or contig_64_pilon_pilon_104545_103130 or contig_64_pilon_pilon_458354_459112) and (contig_156_pilon_pilon_157880_158623 or contig_24_pilon_pilon_174297_173551 or contig_52_pilon_pilon_2929_3675) and contig_201_pilon_pilon_172397_175198 and contig_201_pilon_pilon_19215_17779 and contig_64_pilon_pilon_298301_296790 and contig_64_pilon_pilon_295841_294453

L-glutamate biosynthesis IV
1. L-glutamate:NAD+ oxidoreductase (transaminating), EC 1.4.1.14
   NAD + 2 L-Glutamate <=> H+ + NADH + 2-Oxoglutarate + L-Glutamine  (cytosol)
   Genes: contig_201_pilon_pilon_1061306_1060296

NAD biosynthesis III (from nicotinamide)
1. ATP:nicotinamide-nucleotide adenylyltransferase, EC 2.7.7.18
   ATP + Nicotinamide ribonucleotide <=> PPi + NAD  (cytosol)
   Genes: scaffold_413_pilon_pilon_111716_111120
2. ATP:nicotinamide-nucleotide adenylyltransferase, EC 2.7.7.18
   ATP + Nicotinate ribonucleotide <=> PPi + Deamido-NAD  (cytosol)
   Genes: scaffold_413_pilon_pilon_111716_111120

NAD salvage pathway IV (from nicotinamide riboside)
1. ATP:nicotinamide-nucleotide adenylyltransferase, EC 2.7.7.18
   ATP + Nicotinamide ribonucleotide <=> PPi + NAD  (cytosol)
   Genes: scaffold_413_pilon_pilon_111716_111120
2. ATP:nicotinamide-nucleotide adenylyltransferase, EC 2.7.7.18
   ATP + Nicotinate ribonucleotide <=> PPi + Deamido-NAD  (cytosol)
   Genes: scaffold_413_pilon_pilon_111716_111120

guadinomine B biosynthesis
1. Carbon-dioxide:ammonia ligase (ADP-forming,carbamate-phosphorylating), EC 6.3.4.16, 2.7.2.5
   H2O + CO2 + NH3 + 2 ATP => Phosphate + 3 H+ + 2 ADP + Carbamoylphosphate  (cytosol)
   Genes: contig_201_pilon_pilon_524757_527957

ethylene biosynthesis I (plants)
1. ATP:L-methionine S-adenosyltransferase, EC 2.5.1.6, 2.4.2.13
   H2O + ATP + L-Methionine => PPi + Phosphate + H+ + S-Adenosyl-L-methionine  (cytosol)
   Genes: contig_201_pilon_pilon_542544_543719
2. ATP:L-selenomethione S-adenosyltransferase, EC 2.5.1.6, 2.4.2.13
   H2O + ATP + Selenomethionine => PPi + Phosphate + H+ + Se-Adenosylselenomethionine  (cytosol)
   Genes: contig_201_pilon_pilon_542544_543719

L-methionine degradation I (to L-homocysteine)
1. ATP:L-methionine S-adenosyltransferase, EC 2.5.1.6, 2.4.2.13
   H2O + ATP + L-Methionine => PPi + Phosphate + H+ + S-Adenosyl-L-methionine  (cytosol)
   Genes: contig_201_pilon_pilon_542544_543719
2. ATP:L-selenomethione S-adenosyltransferase, EC 2.5.1.6, 2.4.2.13
   H2O + ATP + Selenomethionine => PPi + Phosphate + H+ + Se-Adenosylselenomethionine  (cytosol)
   Genes: contig_201_pilon_pilon_542544_543719

2'-deoxymugineic acid phytosiderophore biosynthesis
1. ATP:L-methionine S-adenosyltransferase, EC 2.5.1.6, 2.4.2.13
   H2O + ATP + L-Methionine => PPi + Phosphate + H+ + S-Adenosyl-L-methionine  (cytosol)
   Genes: contig_201_pilon_pilon_542544_543719
2. ATP:L-selenomethione S-adenosyltransferase, EC 2.5.1.6, 2.4.2.13
   H2O + ATP + Selenomethionine => PPi + Phosphate + H+ + Se-Adenosylselenomethionine  (cytosol)
   Genes: contig_201_pilon_pilon_542544_543719

S-adenosyl-L-methionine biosynthesis
1. ATP:L-methionine S-adenosyltransferase, EC 2.5.1.6, 2.4.2.13
   H2O + ATP + L-Methionine => PPi + Phosphate + H+ + S-Adenosyl-L-methionine  (cytosol)
   Genes: contig_201_pilon_pilon_542544_543719
2. ATP:L-selenomethione S-adenosyltransferase, EC 2.5.1.6, 2.4.2.13
   H2O + ATP + Selenomethionine => PPi + Phosphate + H+ + Se-Adenosylselenomethionine  (cytosol)
   Genes: contig_201_pilon_pilon_542544_543719

PWY-5386-1
1. (R)-Lactate:ferricytochrome-c 2-oxidoreductase, EC 1.1.2.4
   2 Cytochrome c3+ + D-Lactate => 2 H+ + Pyruvate + 2 Cytochrome c2+  (cytosol)
   Genes: contig_201_pilon_pilon_594890_596257

reductive monocarboxylic acid cycle
1. Acetyl-CoA:formate C-acetyltransferase, EC 2.3.1.54
   Pyruvate + CoA => Formate + Acetyl-CoA  (cytosol)
   Genes: contig_201_pilon_pilon_372021_374240
2. propanoyl-CoA:formate C-propanoyltransferase, EC 2.3.1.54
   CoA + 2-Oxobutyrate => Formate + Propionyl-CoA  (cytosol)
   Genes: contig_201_pilon_pilon_372021_374240

L-malate degradation II
1. (S)-malate:NAD+ oxidoreductase (decarboxylating), EC 1.1.1.38
   NAD + L-Malate => CO2 + Pyruvate + NADH  (cytosol)
   Genes: contig_147_pilon_pilon_64940_66154
2. oxaloacetate carboxy-lyase (pyruvate-forming), EC 4.1.1.112, 4.1.1.3, 7.2.4.2
   H+ + Oxaloacetate => CO2 + Pyruvate  (cytosol)
   Genes: contig_147_pilon_pilon_64940_66154 and contig_201_pilon_pilon_965666_964353

D-malate degradation
1. (R)-Malate:NAD+ oxidoreductase (decarboxylating), EC 1.1.1.83
   NAD + D-Malate => CO2 + Pyruvate + NADH  (cytosol)
   Genes: contig_422_pilon_pilon_134624_135685

gentisate degradation II
1. (R)-Malate:NAD+ oxidoreductase (decarboxylating), EC 1.1.1.83
   NAD + D-Malate => CO2 + Pyruvate + NADH  (cytosol)
   Genes: contig_422_pilon_pilon_134624_135685

C4 photosynthetic carbon assimilation cycle, NADP-ME type
1. (S)-Malate:NADP+ oxidoreductase(oxaloacetate-decarboxylating), EC 1.1.1.40
   NADP + L-Malate => CO2 + Pyruvate + NADPH  (cytosol)
   Genes: contig_147_pilon_pilon_64940_66154
2. oxaloacetate carboxy-lyase (pyruvate-forming), EC 4.1.1.112, 4.1.1.3, 7.2.4.2
   H+ + Oxaloacetate => CO2 + Pyruvate  (cytosol)
   Genes: contig_147_pilon_pilon_64940_66154 and contig_201_pilon_pilon_965666_964353

2-aminoethylphosphonate degradation I
1. acetaldehyde:NAD+ oxidoreductase (CoA-acetylating), EC 1.2.1.10
   NAD + CoA + Acetaldehyde <=> H+ + NADH + Acetyl-CoA  (cytosol)
2. butanal:NAD+ oxidoreductase (CoA-acylating), EC 1.2.1.10
   NAD + CoA + Butanal <=> H+ + NADH + Butyryl-CoA  (cytosol)

2-hydroxypenta-2,4-dienoate degradation
1. acetaldehyde:NAD+ oxidoreductase (CoA-acetylating), EC 1.2.1.10
   NAD + CoA + Acetaldehyde <=> H+ + NADH + Acetyl-CoA  (cytosol)
2. butanal:NAD+ oxidoreductase (CoA-acylating), EC 1.2.1.10
   NAD + CoA + Butanal <=> H+ + NADH + Butyryl-CoA  (cytosol)

triethylamine degradation
1. acetaldehyde:NAD+ oxidoreductase (CoA-acetylating), EC 1.2.1.10
   NAD + CoA + Acetaldehyde <=> H+ + NADH + Acetyl-CoA  (cytosol)
2. butanal:NAD+ oxidoreductase (CoA-acylating), EC 1.2.1.10
   NAD + CoA + Butanal <=> H+ + NADH + Butyryl-CoA  (cytosol)

2-deoxy-D-ribose degradation I
1. acetaldehyde:NAD+ oxidoreductase (CoA-acetylating), EC 1.2.1.10
   NAD + CoA + Acetaldehyde <=> H+ + NADH + Acetyl-CoA  (cytosol)
2. butanal:NAD+ oxidoreductase (CoA-acylating), EC 1.2.1.10
   NAD + CoA + Butanal <=> H+ + NADH + Butyryl-CoA  (cytosol)

sulfoacetaldehyde degradation IV
1. acetaldehyde:NAD+ oxidoreductase (CoA-acetylating), EC 1.2.1.10
   NAD + CoA + Acetaldehyde <=> H+ + NADH + Acetyl-CoA  (cytosol)
2. butanal:NAD+ oxidoreductase (CoA-acylating), EC 1.2.1.10
   NAD + CoA + Butanal <=> H+ + NADH + Butyryl-CoA  (cytosol)

acetate and ATP formation from acetyl-CoA I
1. acetyl-CoA:phosphate acetyltransferase, EC 2.3.1.8
   Phosphate + Acetyl-CoA <=> CoA + Acetylphosphate  (cytosol)
   Genes: contig_201_pilon_pilon_571124_572107
2. ATP:acetate phosphotransferase, EC 2.7.2.1
   ATP + Acetate <=> ADP + Acetylphosphate  (cytosol)
   Genes: contig_201_pilon_pilon_572148_573353

sulfoacetaldehyde degradation I
1. acetyl-CoA:phosphate acetyltransferase, EC 2.3.1.8
   Phosphate + Acetyl-CoA <=> CoA + Acetylphosphate  (cytosol)
   Genes: contig_201_pilon_pilon_571124_572107
2. acetyl-phosphate:sulfite S-acetyltransferase (acyl-phosphate hydrolysing, 2-oxoethyl-forming), EC 2.3.3.15, 4.4.1.12
   Phosphate + Sulfoacetaldehyde => Acetylphosphate + Sulfite  (cytosol)
   Genes: contig_422_pilon_pilon_129124_130785

pyruvate fermentation to acetate II
1. acetyl-CoA:phosphate acetyltransferase, EC 2.3.1.8
   Phosphate + Acetyl-CoA <=> CoA + Acetylphosphate  (cytosol)
   Genes: contig_201_pilon_pilon_571124_572107
2. ATP:acetate phosphotransferase, EC 2.7.2.1
   ATP + Acetate <=> ADP + Acetylphosphate  (cytosol)
   Genes: contig_201_pilon_pilon_572148_573353

sulfolactate degradation II
1. acetyl-CoA:phosphate acetyltransferase, EC 2.3.1.8
   Phosphate + Acetyl-CoA <=> CoA + Acetylphosphate  (cytosol)
   Genes: contig_201_pilon_pilon_571124_572107
2. acetyl-phosphate:sulfite S-acetyltransferase (acyl-phosphate hydrolysing, 2-oxoethyl-forming), EC 2.3.3.15, 4.4.1.12
   Phosphate + Sulfoacetaldehyde => Acetylphosphate + Sulfite  (cytosol)
   Genes: contig_422_pilon_pilon_129124_130785

L-alanine degradation II (to D-lactate)
1. L-Glutamate:NAD+ oxidoreductase (deaminating), EC 1.4.1.3
   H2O + NAD + L-Glutamate <=> H+ + NH3 + NADH + 2-Oxoglutarate  (cytosol)
   Genes: contig_24_pilon_pilon_93453_92131 or contig_461_pilon_pilon_213_1535

L-glutamate degradation I
1. L-Glutamate:NAD+ oxidoreductase (deaminating), EC 1.4.1.3
   H2O + NAD + L-Glutamate <=> H+ + NH3 + NADH + 2-Oxoglutarate  (cytosol)
   Genes: contig_24_pilon_pilon_93453_92131 or contig_461_pilon_pilon_213_1535

L-glutamate biosynthesis II
1. L-Glutamate:NAD+ oxidoreductase (deaminating), EC 1.4.1.3
   H2O + NAD + L-Glutamate <=> H+ + NH3 + NADH + 2-Oxoglutarate  (cytosol)
   Genes: contig_24_pilon_pilon_93453_92131 or contig_461_pilon_pilon_213_1535
2. L-Glutamate:NADP+ oxidoreductase (deaminating), EC 1.4.1.4
   H2O + L-Glutamate + NADP <=> H+ + NH3 + 2-Oxoglutarate + NADPH  (cytosol)
   Genes: contig_24_pilon_pilon_93453_92131 or contig_461_pilon_pilon_213_1535

L-glutamate degradation X
1. L-Glutamate:NAD+ oxidoreductase (deaminating), EC 1.4.1.3
   H2O + NAD + L-Glutamate <=> H+ + NH3 + NADH + 2-Oxoglutarate  (cytosol)
   Genes: contig_24_pilon_pilon_93453_92131 or contig_461_pilon_pilon_213_1535
2. L-Glutamate:NADP+ oxidoreductase (deaminating), EC 1.4.1.4
   H2O + L-Glutamate + NADP <=> H+ + NH3 + 2-Oxoglutarate + NADPH  (cytosol)
   Genes: contig_24_pilon_pilon_93453_92131 or contig_461_pilon_pilon_213_1535

ethene biosynthesis IV (engineered)
1. L-Glutamate:NAD+ oxidoreductase (deaminating), EC 1.4.1.3
   H2O + NAD + L-Glutamate <=> H+ + NH3 + NADH + 2-Oxoglutarate  (cytosol)
   Genes: contig_24_pilon_pilon_93453_92131 or contig_461_pilon_pilon_213_1535

L-glutamate biosynthesis III
1. L-Glutamate:NADP+ oxidoreductase (deaminating), EC 1.4.1.4
   H2O + L-Glutamate + NADP <=> H+ + NH3 + 2-Oxoglutarate + NADPH  (cytosol)
   Genes: contig_24_pilon_pilon_93453_92131 or contig_461_pilon_pilon_213_1535

ammonia assimilation cycle III
1. L-Glutamine amidohydrolase, EC 6.3.5.5, 2.7.2.9
   H2O + L-Glutamine => NH3 + L-Glutamate  (cytosol)
   Genes: contig_201_pilon_pilon_524757_527957 and contig_201_pilon_pilon_523621_524664 and contig_201_pilon_pilon_285994_286671
2. D-Glutamine amidohydrolase, EC 3.5.1.38, 3.5.1.2
   H2O + D-Glutamine => NH3 + D-Glutamate  (cytosol)
   Genes: contig_201_pilon_pilon_285994_286671

L-asparagine biosynthesis I
1. L-Glutamine amidohydrolase, EC 6.3.5.5, 2.7.2.9
   H2O + L-Glutamine => NH3 + L-Glutamate  (cytosol)
   Genes: contig_201_pilon_pilon_524757_527957 and contig_201_pilon_pilon_523621_524664 and contig_201_pilon_pilon_285994_286671

L-glutamine degradation I
1. L-Glutamine amidohydrolase, EC 6.3.5.5, 2.7.2.9
   H2O + L-Glutamine => NH3 + L-Glutamate  (cytosol)
   Genes: contig_201_pilon_pilon_524757_527957 and contig_201_pilon_pilon_523621_524664 and contig_201_pilon_pilon_285994_286671
2. D-Glutamine amidohydrolase, EC 3.5.1.38, 3.5.1.2
   H2O + D-Glutamine => NH3 + D-Glutamate  (cytosol)
   Genes: contig_201_pilon_pilon_285994_286671

L-glutamate biosynthesis I
1. L-Glutamine amidohydrolase, EC 6.3.5.5, 2.7.2.9
   H2O + L-Glutamine => NH3 + L-Glutamate  (cytosol)
   Genes: contig_201_pilon_pilon_524757_527957 and contig_201_pilon_pilon_523621_524664 and contig_201_pilon_pilon_285994_286671
2. D-Glutamine amidohydrolase, EC 3.5.1.38, 3.5.1.2
   H2O + D-Glutamine => NH3 + D-Glutamate  (cytosol)
   Genes: contig_201_pilon_pilon_285994_286671

L-glutamate degradation VI (to pyruvate)
1. L-threo-3-Methylaspartate carboxy-aminomethylmutase, EC 5.4.99.1
   L-threo-3-Methylaspartate <=> L-Glutamate  (cytosol)
   Genes: contig_156_pilon_pilon_34139_34531 and contig_156_pilon_pilon_35878_37323
2. L-threo-3-Methylaspartate ammonia-lyase, EC 4.3.1.2
   L-threo-3-Methylaspartate <=> NH3 + Mesaconate  (cytosol)
   Genes: contig_156_pilon_pilon_37335_38564

trans-4-hydroxy-L-proline degradation II
1. 2,5-dioxopentanoate:NADP+ 5-oxidoreductase, EC 1.2.1.3, 1.1.1.70
   H2O + NADP + 2,5-Dioxopentanoate <=> 2 H+ + 2-Oxoglutarate + NADPH  (cytosol)
   Genes: contig_201_pilon_pilon_922847_921435
2. trans-4-Hydroxy-L-proline 2-epimerase, EC 5.1.1.8
   trans-4-Hydroxy-L-proline <=> cis-4-Hydroxy-D-proline  (cytosol)
   Genes: scaffold_413_pilon_pilon_135612_134623

L-arabinose degradation III
1. 2,5-dioxopentanoate:NADP+ 5-oxidoreductase, EC 1.2.1.3, 1.1.1.70
   H2O + NADP + 2,5-Dioxopentanoate <=> 2 H+ + 2-Oxoglutarate + NADPH  (cytosol)
   Genes: contig_201_pilon_pilon_922847_921435
2. L-Arabinonate hydro-lyase, EC 4.2.1.25
   L-Arabinonate => H2O + 2-Dehydro-3-deoxy-L-pentonate  (cytosol)
   Genes: contig_422_pilon_pilon_127445_129103

D-arabinose degradation III
1. 2,5-dioxopentanoate:NADP+ 5-oxidoreductase, EC 1.2.1.3, 1.1.1.70
   H2O + NADP + 2,5-Dioxopentanoate <=> 2 H+ + 2-Oxoglutarate + NADPH  (cytosol)
   Genes: contig_201_pilon_pilon_922847_921435